One subsystem of Path2Models BMID000000142716, a genome-scale metabolic model of Helicobacter pylori Puno120: 21 reactions and 24 genes.
The model assigns no subsystems; reactions are grouped by the KEGG pathway of their KEGG reaction, so a group may be only a fragment of its pathway. Arrows are two-way because the pipeline did not curate directions.

reaction | equation | compartment | EC | gene rule | PMID
selenophosphate:L-seryl-tRNASec selenium transferase | H(+) + phosphate + L-selenocysteinyl-tRNA(Sec) ⇌ selenophosphate + L-seryl-tRNA(Sec) | intracellular | 2.9.1.1 | HPPN120_07425 | -
L-serine:tRNASec ligase (AMP-forming) | H(+) + ATP + L-serine + tRNA(Sec) ⇌ diphosphate(3-) + AMP + L-seryl-tRNA(Sec) | intracellular | 6.1.1.11 | HPPN120_07250 | -
L-glutamate:tRNA(Glu) ligase (AMP-forming) | ATP + L-glutamate + tRNA(Glu) ⇌ diphosphate(3-) + AMP + L-glutamyl-tRNA(Glu) | intracellular | 6.1.1.17, 6.1.1.24 | HPPN120_02305 or HPPN120_03500 | -
Glu-tRNA(Gln):L-glutamine amido-ligase(ADP-forming) | H2O + ATP + L-glutamine zwitterion + L-glutamyl-tRNA(Glu) ⇌ 2 H(+) + ADP + L-glutamate + Gln-tRNA(Gln) + phosphate | intracellular | 6.3.5.7 | HPPN120_03415 or HPPN120_04105 or HPPN120_04810 | -
Asp-tRNA(Asn):L-glutamine amido-ligase (ADP-forming) | H2O + ATP + L-glutamine zwitterion + L-aspartyl-tRNA(Asn) ⇌ 2 H(+) + ADP + L-glutamate + Asn-tRNA(Asn) + phosphate | intracellular | 6.3.5.6 | HPPN120_03415 or HPPN120_04105 or HPPN120_04810 | -
L-Isoleucine:tRNA(Ile) ligase (AMP-forming) | H(+) + diphosphate(3-) + AMP + L-isoleucyl-tRNA(Ile) ⇌ L-isoleucine zwitterion + ATP + tRNA(Ile) | intracellular | 6.1.1.5 | HPPN120_06930 | -
L-Histidine:tRNA(His) ligase (AMP-forming) | H(+) + diphosphate(3-) + AMP + L-histidyl-tRNA(His) ⇌ L-histidine zwitterion + ATP + tRNA(His) | intracellular | 6.1.1.21 | HPPN120_05820 | -
L-Phenylalanine:tRNA(Ala) ligase (AMP-forming) | H(+) + diphosphate(3-) + AMP + L-phenylalanyl-tRNA(Phe) ⇌ ATP + tRNA(Phe) + L-phenylalanine | intracellular | 6.1.1.20 | HPPN120_05075 or HPPN120_05080 | -
L-Arginine:tRNA(Arg) ligase (AMP-forming) | 2 H(+) + diphosphate(3-) + AMP + Arg-tRNA(Arg) ⇌ ATP + L-argininium(1+) + tRNA(Arg) | intracellular | 6.1.1.19 | HPPN120_01620 | -
L-Cysteine:tRNA(Cys) ligase (AMP-forming) | H(+) + ATP + L-cysteine zwitterion + tRNA(Cys) ⇌ diphosphate(3-) + AMP + L-cysteinyl-tRNA(Cys) | intracellular | 6.1.1.16 | HPPN120_04375 | -
glycine:tRNA(Gly) ligase (AMP-forming) | H(+) + diphosphate(3-) + AMP + glycyl-tRNA(Gly) ⇌ glycine + ATP + tRNA(Gly) | intracellular | 6.1.1.14 | HPPN120_04730 or HPPN120_04795 | -
L-Aspartate:tRNA(Asp) ligase (AMP-forming) | ATP + L-aspartate(1-) + tRNA(Asp) ⇌ diphosphate(3-) + AMP + L-aspartyl-tRNA(Asn) | intracellular | 6.1.1.12, 6.1.1.23 | HPPN120_03050 | -
L-Serine:tRNA(Ser) ligase (AMP-forming) | H(+) + diphosphate(3-) + AMP + L-seryl-tRNA(Ser) ⇌ ATP + L-serine + tRNA(Ser) | intracellular | 6.1.1.11 | HPPN120_07250 | -
L-Valine:tRNAVal ligase (AMP-forming) | H(+) + diphosphate(3-) + AMP + L-valyl-tRNA(Val) ⇌ L-valine zwitterion + ATP + tRNA(Val) | intracellular | 6.1.1.9 | HPPN120_05610 | -
L-Lysine:tRNALys ligase (AMP-forming) | H(+) + ATP + L-lysinium(1+) + MNXM95609 ⇌ diphosphate(3-) + AMP + L-lysyl-tRNA(Lys) | intracellular | 6.1.1.6 | HPPN120_00930 | -
L-Leucine:tRNA(Leu) ligase (AMP-forming) | H(+) + diphosphate(3-) + AMP + Leu-tRNA(Leu) ⇌ L-leucine zwitterion + ATP + tRNA(Leu) | intracellular | 6.1.1.4 | HPPN120_07830 | -
L-Threonine:tRNA(Thr) ligase (AMP-forming) | H(+) + diphosphate(3-) + AMP + L-threonyl-tRNA(Thr) ⇌ L-threonine zwitterion + ATP + tRNA(Thr) | intracellular | 6.1.1.3 | HPPN120_00630 | -
L-Tryptophan -tRNA(Trp) ligase (AMP-forming) | H(+) + diphosphate(3-) + AMP + L-tryptophyl-tRNA(Trp) ⇌ ATP + tRNA(Trp) + L-tryptophan zwitterion | intracellular | 6.1.1.2 | HPPN120_06160 | -
L-Tyrosine:tRNA(Tyr) ligase (AMP-forming) | H(+) + diphosphate(3-) + AMP + L-tyrosyl-tRNA(Tyr) ⇌ ATP + L-tyrosine zwitterion + tRNA(Tyr) | intracellular | 6.1.1.1 | HPPN120_03830 | -
L-proline:tRNA(Pro) ligase (AMP-forming) | H(+) + diphosphate(3-) + AMP + L-prolyl-tRNA(Pro) ⇌ L-proline + ATP + tRNA(Pro) | intracellular | 6.1.1.15 | HPPN120_01215 | -
10-Formyltetrahydrofolate:L-methionyl-tRNA N-formyltransferase | (6S)-5,6,7,8-tetrahydrofolate + N-formylmethionyl-tRNA(fMet) ⇌ 10-formyltetrahydrofolate(2-) + Met-tRNA(Met) | intracellular | 2.1.2.9 | HPPN120_05550 | -

Subsystem: Aminoacyl-tRNA biosynthesis